iRH830_blood_KO_aspta.smbl (St659/SodalisFBAEvolution): Cysteine Metabolism
Organism: an organism or community that the file does not name
11 reactions.
The model file names no subsystems; reactions are grouped by the subsystem or pathway that their identifiers have in BiGG, VMH, KEGG or MetaCyc, so a group may be only a fragment of its pathway.

1. D-cysteine desulfhydrase (CYSDDS), EC 4.4.1.15
   D-Cysteine + H2O -> Hydrogen sulfide + Ammonium + Pyruvate  (cytosol)
   Rhea http://identifiers.org/rhea/11271

2. Cysteine synthase (CYSS), EC 2.5.1.47, 2.5.1.65
   O-Acetyl-L-serine + Hydrogen sulfide -> Acetate + L-Cysteine + H+  (cytosol)
   Rhea http://identifiers.org/rhea/14832

3. L-cysteine sulfinic acid desulfurase (CYSSADS), EC 4.1.1.12, 4.4.1.1
   3-Sulfino-L-alanine + 2 H+ -> L-Alanine + Sulfur dioxide  (cytosol)

4. 3-mercaptopyruvate sulfurtransferase (MCPST), EC 2.8.1.2
   Hydrogen cyanide + Mercaptopyruvate -> H+ + Pyruvate + Thiocyanate  (cytosol)
   Rhea http://identifiers.org/rhea/21743

5. Sulfate adenyltransferase (SADT2), EC 2.7.7.4
   ATP C10H12N5O13P3 + GTP C10H12N5O14P3 + H2O + Sulfate -> Adenosine 5'-phosphosulfate + GDP C10H12N5O11P2 + Phosphate + Diphosphate  (cytosol)

6. Adenylyl-sulfate kinase (ADSK), EC 2.7.1.25
   Adenosine 5'-phosphosulfate + ATP C10H12N5O13P3 -> ADP C10H12N5O10P2 + H+ + 3'-Phosphoadenylyl sulfate  (cytosol)
   Rhea http://identifiers.org/rhea/24155

7. Phosphoadenylyl-sulfate reductase (thioredoxin) (PAPSR), EC 1.8.4.8
   3'-Phosphoadenylyl sulfate + Reduced thioredoxin -> 2 H+ + Adenosine 3',5'-bisphosphate + Sulfite + Oxidized thioredoxin  (cytosol)

8. 3',5'-bisphosphate nucleotidase (BPNT), EC 3.1.3.7, 3.1.3.97
   H2O + Adenosine 3',5'-bisphosphate -> AMP C10H12N5O7P + Phosphate  (cytosol)
   Rhea http://identifiers.org/rhea/10043

9. Sulfite reductase (NADPH2) (SULR), EC 1.8.1.2
   5 H+ + 3 NADPH + Sulfite -> 3 H2O + Hydrogen sulfide + 3 NADP+  (cytosol)
   Rhea http://identifiers.org/rhea/13804

10. Phosphoadenylyl-sulfate reductase (glutaredoxin) (PAPSR2), EC 1.8.4.8
   Glutaredoxin (reduced) + 3'-Phosphoadenylyl sulfate -> Glutaredoxin (oxidized) + 2 H+ + Adenosine 3',5'-bisphosphate + Sulfite  (cytosol)

11. Serine O-acetyltransferase (SERAT), EC 2.3.1.30
   Acetyl-CoA + L-Serine <-> O-Acetyl-L-serine + CoA  (cytosol)
   Rhea http://identifiers.org/rhea/24560